One subsystem of 1249653.3 (emmamglass/PATHGENN), a genome-scale metabolic model of Ehrlichia chaffeensis str. Liberty: 14 reactions and 9 genes.
The model file names no subsystems; reactions are grouped by the subsystem or pathway that their identifiers have in BiGG, VMH, KEGG or MetaCyc, so a group may be only a fragment of its pathway.
Identifiers like ech:ECH_0732 are KEGG genes, often of other species, which seem to stand in for this genome's matching genes.

1. L-erythro-4-Hydroxyglutamate:2-oxoglutarate aminotransferase, EC 2.6.1.1, 2.6.1.23
   2-Oxoglutarate + (2S,4R)-2-amino-4-hydroxypentanedioate ⇌ (2R)-2-hydroxy-4-oxopentanedioate + L-Glutamate  (cytosol)
   Genes: ech:ECH_0732

2. 2-N-acetyl-L-ornithine:L-glutamate N-acetyltransferase, EC 2.3.1.35
   L-Glutamate + N-Acetylornithine ⇌ Ornithine + N-Acetyl-L-glutamate  (cytosol)
   Genes: ech:ECH_0676

3. Carbamoyl-phosphate:L-ornithine carbamoyltransferase, EC 2.1.3.3
   Ornithine + Carbamoylphosphate → Phosphate + H+ + Citrulline  (cytosol)
   Genes: ech:ECH_0077

4. ACETYLGLUTKIN-RXN, EC 2.7.2.8
   ATP + N-Acetyl-L-glutamate ⇌ ADP + n-acetylglutamyl-phosphate  (cytosol)
   Genes: ech:ECH_0594

5. N-Acetyl-G-Glutamyl-Phosphate Reductase, Irreversible, Mitochondrial, EC 1.2.1.38
   n-acetylglutamyl-phosphate + NADPH + H+ ⇌ 2-Acetamido-5-oxopentanoate + NADP + Phosphate  (cytosol)
   Genes: ech:ECH_1017

6. 2-N-acetyl-L-ornithine:2-oxoglutarate 5-aminotransferase, EC 2.6.1.11
   2-Oxoglutarate + N-Acetylornithine ⇌ L-Glutamate + 2-Acetamido-5-oxopentanoate  (cytosol)
   Genes: ech:ECH_0886

7. Amino-Acid N-Acetyltransferase, EC 2.3.1.1
   Acetyl-CoA + L-Glutamate → CoA + H+ + N-Acetyl-L-glutamate  (cytosol)
   Genes: ech:ECH_0676

8. L-Glutamate 5-semialdehyde:NAD+ oxidoreductase, EC 1.2.1.88, 1.5.1.12
   L-Glutamate5-semialdehyde + H2O + NAD ⇌ NADH + L-Glutamate + 2 H+  (cytosol)
   Genes: echl:ECHLIB_0466

9. L-erythro-4-Hydroxyglutamate:NAD+ oxidoreductase, EC 1.5.1.12, 1.5.99.8
   4-Hydroxy-L-glutamate + NADH + 2 H+ ⇌ L-4-Hydroxyglutamatesemialdehyde + H2O + NAD  (cytosol)
   Genes: echl:ECHLIB_0466

10. 1-pyrroline-5-carboxylate reductase, EC 1.5.1.2
   L-Proline + NADP ⇌ NADPH + 2 H+ + 1-Pyrroline-5-carboxylate  (cytosol)
   Genes: ech:ECH_0013

11. 1-pyrroline-5-carboxylate reductase, EC 1.5.1.2
   NAD + L-Proline ⇌ NADH + 2 H+ + 1-Pyrroline-5-carboxylate  (cytosol)
   Genes: ech:ECH_0013

12. HPROa, EC 1.5.1.2
   trans-4-Hydroxy-L-proline + NAD ⇌ 3-Hydroxy-L-1-pyrroline-5-carboxylate + NADH + 2 H+  (cytosol)
   Genes: ech:ECH_0013

13. L-hydroxyproline dehydrogenase (NADP), EC 1.5.1.2
   NADP + trans-4-Hydroxy-L-proline ⇌ NADPH + 2 H+ + 3-Hydroxy-L-1-pyrroline-5-carboxylate  (cytosol)
   Genes: ech:ECH_0013

14. 4-Guanidinobutanamide amidohydrolase, EC 3.5.1.4
   4-Guanidinobutanamide + H2O → 4-Guanidinobutanoate + NH3  (cytosol)
   Genes: lagg:B0E33_10030

Subsystem: Arginine and proline metabolism